Cardiolipin Biosynthesis CL(a-13:0/i-22:0/i-20:0/a-21:0)[rac] (SMP0489540)

Organism: Homo sapiens
Category: Metabolite Pathway / Metabolic

Description
Cardiolipin (CL) is an important component of the inner mitochondrial membrane where it constitutes about 20% of the total lipid composition. It is essential for the optimal function of numerous enzymes that are involved in mitochondrial energy metabolism (Wikipedia). Cardiolipin biosynthesis occurs mainly in the mitochondria, but there also exists an alternative synthesis route for CDP-diacylglycerol that takes place in the endoplasmic reticulum. This second route may supplement this pathway. All membrane-localized enzymes are coloured dark green in the image. First, dihydroxyacetone phosphate (or glycerone phosphate) from glycolysis is used by the cytosolic enzyme glycerol-3-phosphate dehydrogenase [NAD(+)] to synthesize sn-glycerol 3-phosphate. Second, the mitochondrial outer membrane enzyme glycerol-3-phosphate acyltransferase esterifies an acyl-group to the sn-1 position of sn-glycerol 3-phosphate to form 1-acyl-sn-glycerol 3-phosphate (lysophosphatidic acid or LPA). Third, the enzyme 1-acyl-sn-glycerol-3-phosphate acyltransferase converts LPA into phosphatidic acid (PA or 1,2-diacyl-sn-glycerol 3-phosphate) by esterifying an acyl-group to the sn-2 position of the glycerol backbone. PA is then transferred to the inner mitochondrial membrane to continue cardiolipin synthesis. Fourth, magnesium-dependent phosphatidate cytidylyltransferase catalyzes the conversion of PA into CDP-diacylglycerol. Fifth, CDP-diacylglycerol--glycerol-3-phosphate 3-phosphatidyltransferase synthesizes phosphatidylglycerophosphate (PGP). Sixth, phosphatidylglycerophosphatase and protein-tyrosine phosphatase dephosphorylates PGP to form phosphatidylglycerol (PG). Last, cardiolipin synthase catalyzes the synthesis of cardiolipin by transferring a phosphatidyl group from a second CDP-diacylglycerol to PG. It requires a divalent metal cation cofactor.

Proteins
Glycerol-3-phosphate dehydrogenase [NAD(+)], cytoplasmic (GPD1, P21695); 1-Acyl-sn-glycerol-3-phosphate acyltransferase epsilon (AGPAT5, Q9NUQ2); Phosphatidate cytidylyltransferase 2 (CDS2, O95674); CDP-diacylglycerol--glycerol-3-phosphate 3-phosphatidyltransferase, mitochondrial (PGS1, Q32NB8); Phosphatidylglycerophosphatase and protein-tyrosine phosphatase 1 (PTPMT1, Q8WUK0); Cardiolipin synthase (CRLS1, Q9UJA2); Glycerol-3-phosphate acyltransferase

Genes in the diagram
GPAM

Metabolites
Anteisotridecanoyl-CoA; CDP-DG(a-13:0/i-22:0); CDP-DG(i-20:0/a-21:0); Coenzyme A; Cytidine monophosphate; Cytidine triphosphate; Dihydroxyacetone phosphate; Glycerol 3-phosphate; Hydrogen Ion; Isodocosanoyl-CoA; LysoPA(a-13:0/0:0); NAD; NADH; PA(a-13:0/i-22:0); PG(16:0/16:0); PGP(a-13:0/i-22:0); Phosphate; Pyrophosphate; Water

Reactions among these elements
1. Dihydroxyacetone phosphate + NADH => Glycerol 3-phosphate + NAD; enzyme: Glycerol-3-phosphate dehydrogenase [NAD(+)], cytoplasmic (GPD1)
2. Anteisotridecanoyl-CoA + Glycerol 3-phosphate => Coenzyme A + LysoPA(a-13:0/0:0); enzyme: Glycerol-3-phosphate acyltransferase (GPAM)
3. LysoPA(a-13:0/0:0) + Isodocosanoyl-CoA => PA(a-13:0/i-22:0) + Coenzyme A; enzyme: 1-Acyl-sn-glycerol-3-phosphate acyltransferase epsilon (AGPAT5)
4. Cytidine triphosphate + PA(a-13:0/i-22:0) => Pyrophosphate + CDP-DG(a-13:0/i-22:0); enzyme: Phosphatidate cytidylyltransferase 2 (CDS2)
5. CDP-DG(a-13:0/i-22:0) + Glycerol 3-phosphate => PGP(a-13:0/i-22:0) + Cytidine monophosphate; enzyme: CDP-diacylglycerol--glycerol-3-phosphate 3-phosphatidyltransferase, mitochondrial (PGS1)

References
PMID 16678169, PMID 21173190, PMID 18238778, PMID 24549054, PMID 7772607, PMID 14702039, PMID 17974005